Carbon fixation in photosynthetic organisms in Thioalkalimicrobium cyclicum (strain DSM 14477 / JCM 11371 / ALM1)
Subsystem of Path2Models BMID000000141408, a genome-scale metabolic model of Thioalkalimicrobium cyclicum (strain DSM 14477 / JCM 11371 / ALM1). It holds 17 reactions and 15 genes.
The model assigns no subsystems; reactions are grouped by the KEGG pathway of their KEGG reaction, so a group may be only a fragment of its pathway. Arrows are two-way because the pipeline did not curate directions.

1. D-fructose-1,6-bisphosphate D-glyceraldehyde-3-phosphate-lyase (glycerone-phosphate-forming), EC 4.1.2.13
   D-fructofuranose 1,6-bisphosphate(4-) ⇌ D-glyceraldehyde 3-phosphate + glycerone phosphate  (intracellular)
   Genes: Thicy_0092

2. D-glyceraldehyde-3-phosphate:NAD+ oxidoreductase (phosphorylating), EC 1.2.1.12, 1.2.1.13, 1.2.1.59
   H(+) + NADH(2-) + 3-phosphonato-D-glyceroyl phosphate(4-) ⇌ D-glyceraldehyde 3-phosphate + NAD(+) + phosphate  (intracellular)
   Genes: Thicy_0089 or Thicy_0308

3. D-glyceraldehyde-3-phosphate aldose-ketose-isomerase, EC 5.3.1.1
   glycerone phosphate ⇌ D-glyceraldehyde 3-phosphate  (intracellular)
   Genes: Thicy_0635

4. Sedoheptulose-7-phosphate:D-glyceraldehyde-3-phosphate glycolaldehyde transferase, EC 2.2.1.1
   sedoheptulose 7-phosphate(2-) + D-glyceraldehyde 3-phosphate ⇌ D-xylulose 5-phosphate(2-) + D-ribose 5-phosphate  (intracellular)
   Genes: Thicy_0088

5. D-ribose-5-phosphate aldose-ketose-isomerase, EC 5.3.1.20, 5.3.1.6
   D-ribulose 5-phosphate(2-) ⇌ D-ribose 5-phosphate  (intracellular)
   Genes: Thicy_0435

6. D-Ribulose-5-phosphate 3-epimerase, EC 5.1.3.1
   D-xylulose 5-phosphate(2-) ⇌ D-ribulose 5-phosphate(2-)  (intracellular)
   Genes: Thicy_0098

7. ATP:D-ribulose-5-phosphate 1-phosphotransferase, EC 2.7.1.19
   H(+) + D-ribulose 1,5-bisphosphate(4-) + ADP ⇌ D-ribulose 5-phosphate(2-) + ATP  (intracellular)
   Genes: Thicy_1648

8. D-Fructose 6-phosphate:D-glyceraldehyde-3-phosphate glycolaldehyde transferase, EC 2.2.1.1
   D-xylulose 5-phosphate(2-) + D-erythrose 4-phosphate(2-) ⇌ D-glyceraldehyde 3-phosphate + beta-D-fructofuranose 6-phosphate(2-)  (intracellular)
   Genes: Thicy_0088

9. D-glyceraldehyde-3-phosphate:NADP+ oxidoreductase (phosphorylating), EC 1.2.1.13, 1.2.1.59
   H(+) + 3-phosphonato-D-glyceroyl phosphate(4-) + NADPH ⇌ NADP(+) + D-glyceraldehyde 3-phosphate + phosphate  (intracellular)
   Genes: Thicy_0089 or Thicy_0308

10. D-Fructose-1,6-bisphosphate 1-phosphohydrolase, EC 3.1.3.11
   H2O + D-fructofuranose 1,6-bisphosphate(4-) ⇌ beta-D-fructofuranose 6-phosphate(2-) + phosphate  (intracellular)
   Genes: Thicy_1238 or Thicy_0357

11. Sedoheptulose 1,7-bisphosphate D-glyceraldehyde-3-phosphate-lyase, EC 4.1.2.-, 4.1.2.13
   D-erythrose 4-phosphate(2-) + glycerone phosphate ⇌ sedoheptulose 1,7-bisphosphate(4-)  (intracellular)
   Genes: Thicy_0092

12. ATP:3-phospho-D-glycerate 1-phosphotransferase, EC 2.7.2.3
   3-phosphonato-D-glyceroyl phosphate(4-) + ADP ⇌ 3-phospho-D-glycerate + ATP  (intracellular)
   Genes: Thicy_0090

13. 3-phospho-D-glycerate carboxy-lyase (dimerizing; D-ribulose-1,5-bisphosphate-forming), EC 4.1.1.39
   2 H(+) + 2 3-phospho-D-glycerate ⇌ D-ribulose 1,5-bisphosphate(4-) + CO(2) + H2O  (intracellular)
   Genes: Thicy_1564 or Thicy_1565

14. phosphate:oxaloacetate carboxy-lyase (adding phosphate;phosphoenolpyruvate-forming), EC 4.1.1.31
   H(+) + oxaloacetate + phosphate ⇌ CO(2) + H2O + phosphoenolpyruvate  (intracellular)
   Genes: Thicy_1240

15. ATP:oxaloacetate carboxy-lyase (transphosphorylating;phosphoenolpyruvate-forming), EC 4.1.1.49
   CO(2) + ADP + phosphoenolpyruvate ⇌ ATP + oxaloacetate  (intracellular)
   Genes: Thicy_1240

16. L-Aspartate:2-oxoglutarate aminotransferase, EC 2.6.1.1
   oxaloacetate + L-glutamate ⇌ 2-oxoglutarate + L-aspartate(1-)  (intracellular)
   Genes: Thicy_1437

17. L-Alanine:2-oxoglutarate aminotransferase, EC 2.6.1.2
   pyruvate + L-glutamate ⇌ 2-oxoglutarate + L-alanine zwitterion  (intracellular)
   Genes: Thicy_1437